One subsystem of nanno_CCMP537_no_underscores (svooss/iSO1949_N_oceanica-GEM), a genome-scale metabolic model of an organism or community that the file does not name: 16 reactions and 2 genes.

1. alpha-carotene transport
   alpha-Carotene [H] <=> alpha-Carotene [U]

2. beta carotene transport (Thylakoid Lumen)
   beta-Carotene [U] <=> beta-Carotene [H]

3. chlorophyll a transport, lumen
   Chlorophyll a [H] <=> Chlorophyll a [U]

4. chlorophyllide a transport via ABC system, thylakoid lumen
   ATP [H] + Chlorophyllide a [H] + H2O [H] => ADP [H] + Chlorophyllide a [U] + H+ [H] + Phosphate [H]

5. chlorophyllide b transport, lumen
   Chlorophyllide b [H] <=> Chlorophyllide b [U]

6. gamma-carotene transport
   gamma-Carotene [H] <=> gamma-Carotene [U]

7. Geranylgeranyl diphosphate transport via diffusion, thylakoid lumen
   Geranylgeranyl diphosphate [H] <=> Geranylgeranyl diphosphate [U]

8. oxidized glutathione transport via diffusion, lumen
   Oxidized glutathione [H] <=> Oxidized glutathione [U]

9. reduced glutathione transport via diffusion, lumen
   Reduced glutathione [H] <=> Reduced glutathione [U]

10. H2O transport by passive diffusion, Thylakoid Lumen
   H2O [U] <=> H2O [H]
   Genes: evm.model.NODE_12931_length_99673_cov_24.628796.8 or evm.model.NODE_18634_length_4640_cov_35.246338.1

11. proton transport via diffusion, thylakoid lumen
   H+ [H] <=> H+ [U]

12. NADPH transport  by free diffusion, Thylakoid Lumen
   NADPH [H] <=> NADPH [U]

13. NADP transport  by free diffusion, Thylakoid Lumen
   NADP+ [H] <=> NADP+ [U]

14. O2 transport (diffusion), Thylakoid Lumen
   O2 [H] <=> O2 [U]

15. Isopentenyl diphosphate transport via diffusion, thylakoid lumen
   Phytyl diphosphate [H] <=> Phytyl diphosphate [U]

16. Diphosphate transport via diffusion, thylakoid lumen
   Diphosphate [H] <=> Diphosphate [U]

Subsystem: Transport, thylakoid lumen